# Cardiolipin Biosynthesis CL(i-12:0/i-14:0/a-15:0/i-14:0)[rac] (SMP0390228)

Organism: Homo sapiens
Category: Metabolite Pathway / Metabolic

## Summary
Cardiolipin (CL) is an important component of the inner mitochondrial membrane where it constitutes about 20% of the total lipid composition. It is essential for the optimal function of numerous enzymes that are involved in mitochondrial energy metabolism (Wikipedia). Cardiolipin biosynthesis occurs mainly in the mitochondria, but there also exists an alternative synthesis route for CDP-diacylglycerol that takes place in the endoplasmic reticulum. This second route may supplement this pathway. All membrane-localized enzymes are coloured dark green in the image. First, dihydroxyacetone phosphate (or glycerone phosphate) from glycolysis is used by the cytosolic enzyme glycerol-3-phosphate dehydrogenase [NAD(+)] to synthesize sn-glycerol 3-phosphate. Second, the mitochondrial outer membrane enzyme glycerol-3-phosphate acyltransferase esterifies an acyl-group to the sn-1 position of sn-glycerol 3-phosphate to form 1-acyl-sn-glycerol 3-phosphate (lysophosphatidic acid or LPA). Third, the enzyme 1-acyl-sn-glycerol-3-phosphate acyltransferase converts LPA into phosphatidic acid (PA or 1,2-diacyl-sn-glycerol 3-phosphate) by esterifying an acyl-group to the sn-2 position of the glycerol backbone. PA is then transferred to the inner mitochondrial membrane to continue cardiolipin synthesis. Fourth, magnesium-dependent phosphatidate cytidylyltransferase catalyzes the conversion of PA into CDP-diacylglycerol. Fifth, CDP-diacylglycerol--glycerol-3-phosphate 3-phosphatidyltransferase synthesizes phosphatidylglycerophosphate (PGP). Sixth, phosphatidylglycerophosphatase and protein-tyrosine phosphatase dephosphorylates PGP to form phosphatidylglycerol (PG). Last, cardiolipin synthase catalyzes the synthesis of cardiolipin by transferring a phosphatidyl group from a second CDP-diacylglycerol to PG. It requires a divalent metal cation cofactor.

## Proteins
Glycerol-3-phosphate dehydrogenase [NAD(+)], cytoplasmic (GPD1, P21695); 1-Acyl-sn-glycerol-3-phosphate acyltransferase epsilon (AGPAT5, Q9NUQ2); Phosphatidate cytidylyltransferase 2 (CDS2, O95674); CDP-diacylglycerol--glycerol-3-phosphate 3-phosphatidyltransferase, mitochondrial (PGS1, Q32NB8); Phosphatidylglycerophosphatase and protein-tyrosine phosphatase 1 (PTPMT1, Q8WUK0); Cardiolipin synthase (CRLS1, Q9UJA2); Glycerol-3-phosphate acyltransferase

## Genes in the diagram
GPAM

## Metabolites
CDP-DG(a-15:0/i-14:0); CDP-DG(i-12:0/i-14:0); Coenzyme A; Cytidine monophosphate; Cytidine triphosphate; Dihydroxyacetone phosphate; Glycerol 3-phosphate; Hydrogen Ion; Isododecanoyl-CoA; Isotetradecanoyl-CoA; LysoPA(i-12:0/0:0); NAD; NADH; PA(i-12:0/i-14:0); PG(16:0/16:0); PGP(i-12:0/i-14:0); Phosphate; Pyrophosphate; Water

## Reactions among these elements
1. Dihydroxyacetone phosphate + NADH => Glycerol 3-phosphate + NAD; catalyst: Glycerol-3-phosphate dehydrogenase [NAD(+)], cytoplasmic (GPD1)
2. Isododecanoyl-CoA + Glycerol 3-phosphate => Coenzyme A + LysoPA(i-12:0/0:0); catalyst: Glycerol-3-phosphate acyltransferase (GPAM)
3. LysoPA(i-12:0/0:0) + Isotetradecanoyl-CoA => PA(i-12:0/i-14:0) + Coenzyme A; catalyst: 1-Acyl-sn-glycerol-3-phosphate acyltransferase epsilon (AGPAT5)
4. Cytidine triphosphate + PA(i-12:0/i-14:0) => Pyrophosphate + CDP-DG(i-12:0/i-14:0); catalyst: Phosphatidate cytidylyltransferase 2 (CDS2)
5. CDP-DG(i-12:0/i-14:0) + Glycerol 3-phosphate => PGP(i-12:0/i-14:0) + Cytidine monophosphate; catalyst: CDP-diacylglycerol--glycerol-3-phosphate 3-phosphatidyltransferase, mitochondrial (PGS1)

## References
PMID 16678169, PMID 21173190, PMID 22409430, PMID 18238778, PMID 16460752, PMID 24549054, PMID 7772607, PMID 14702039, PMID 17974005